Cholesterol metabolism in Streptococcus criceti
Subsystem of Streptococcus_criceti_MAG_01_testmultiplegenomes (TheMEMOLab/SalmonMicrobialGenomeAtlas_SMGA), a genome-scale metabolic model of Streptococcus criceti. It holds 4 reactions and 4 genes.

1. Dimethylallyltranstransferase (DMATT), EC 2.5.1.1
   Dimethylallyl diphosphate + Isopentenyl diphosphate → Geranyl diphosphate + Diphosphate  (cytosol)

2. Geranyltranstransferase (GRTT), EC 2.5.1.10
   Geranyl diphosphate + Isopentenyl diphosphate → Farnesyl diphosphate + Diphosphate  (cytosol)
   Genes: Streptococcus_criceti_MAG_01__testmultiplegenomes.RAST.CDS.1549

3. Farnesyltranstransferase (Trans, Trans, Cis-Geranylgeranyl Diphosphate-Generating) (FT), EC 2.5.1.-
   Farnesyl diphosphate + Isopentenyl diphosphate → Diphosphate + trans,trans,cis-Geranylgeranyl diphosphate  (cytosol)
   Genes: Streptococcus_criceti_MAG_01__testmultiplegenomes.RAST.CDS.1767 or Streptococcus_criceti_MAG_01__testmultiplegenomes.RAST.CDS.1236

4. (R)-Mevalonate:NADP+ Oxidoreductase (Coa Acylating) (r0488)
   CoA + (R)-mevalonate + 2 NADP+ ⇌ 2 H+ + Hydroxymethylglutaryl-CoA + 2 NADPH  (cytosol)
   Genes: Streptococcus_criceti_MAG_01__testmultiplegenomes.RAST.CDS.981